Alanine, aspartate and glutamate metabolism in an organism or community that the file does not name
Subsystem of compared_prob_original (marichards/methanococcus), a genome-scale metabolic model of an organism or community that the file does not name. It holds 8 reactions and 11 genes.
The model file names no subsystems; reactions are grouped by the subsystem or pathway that their identifiers have in BiGG, VMH, KEGG or MetaCyc, so a group may be only a fragment of its pathway.

1. L-Citrulline:L-aspartate ligase (AMP-forming) (rxn01434_c0), EC 6.3.4.5
   ATP + L-Aspartate + Citrulline ⇌ L-Argininosuccinate + PPi + AMP  (cytosol)
   Genes: fig|267377.1.peg.73

2. N-(L-Argininosuccinate) arginie-lyase (rxn00802_c0), EC 4.3.2.1
   L-Argininosuccinate ⇌ Fumarate + L-Arginine  (cytosol)
   Genes: fig|267377.1.peg.13

3. L-Alanine:NAD+ oxidoreductase (deaminating) (rxn00278_c0), EC 1.4.1.1
   H2O + L-Alanine + NAD ⇌ H + NADH + NH3 + Pyruvate  (cytosol)
   Genes: fig|267377.1.peg.1513

4. L-Glutamate:ammonia ligase (ADP-forming) (rxn00187_c0), EC 6.3.1.2
   ATP + NH3 + L-Glutamate → H + Phosphate + ADP + L-Glutamine  (cytosol)
   Genes: fig|267377.1.peg.1206

5. L-Glutamine:D-fructose-6-phosphate aminotransferase (hexose (rxn00555_c0), EC 2.6.1.16
   D-fructose-6-phosphate + L-Glutamine ⇌ L-Glutamate + D-Glucosamine_phosphate  (cytosol)
   Genes: fig|267377.1.peg.1680

6. L-Aspartate:2-oxoglutarate aminotransferase (rxn00260_c0), EC 2.6.1.1
   L-Aspartate + 2-Oxoglutarate ⇌ Oxaloacetate + L-Glutamate  (cytosol)
   Genes: fig|267377.1.peg.1396 or fig|267377.1.peg.1216 or fig|267377.1.peg.1072

7. L-Glutamate:NADP+ oxidoreductase (transaminating) (rxn00085_c0), EC 1.4.1.13
   NADP + 2 L-Glutamate ⇌ H + NADPH + L-Glutamine + 2-Oxoglutarate  (cytosol)
   Genes: (fig|267377.1.peg.81 or fig|267377.1.peg.496) and unknown gene

8. L-aspartate:L-glutamine amido-ligase (AMP-forming) (rxn00416_c0), EC 6.3.5.4
   H2O + ATP + L-Aspartate + L-Glutamine → PPi + L-Glutamate + AMP + L-Asparagine  (cytosol)
   Genes: fig|267377.1.peg.918